De Novo Triacylglycerol Biosynthesis TG(18:0/18:2(9Z,12Z)/22:4(7Z,10Z,13Z,16Z)) (SMP0065881, PW066891)

Organism: Mus musculus
Category: Metabolite Pathway / Metabolic
Propagated by homology from SMP0018592

Summary
A triglyceride (TG, triacylglycerol, TAG, or triacylglyceride) is an ester derived from glycerol and three fatty acids. Triglycerides are the main constituents of body fat in humans and other animals, as well as vegetable fat. They are also present in the blood to enable the bidirectional transference of adipose fat and blood glucose from the liver, and are a major component of human skin oils (Wikipedia). De novo biosynthesis of triglycerides is also known as the phosphatidic acid pathway, and it is mainly associated with the liver and adipose tissue. All membrane-localized enzymes are coloured dark green in the image. First, dihydroxyacetone phosphate (or glycerone phosphate) from glycolysis is used by the cytosolic enzyme glycerol-3-phosphate dehydrogenase [NAD(+)] to synthesize sn-glycerol 3-phosphate. Second, the mitochondrial outer membrane enzyme glycerol-3-phosphate acyltransferase esterifies an acyl-group to the sn-1 position of sn-glycerol 3-phosphate to form 1-acyl-sn-glycerol 3-phosphate (lysophosphatidic acid or LPA). The next three steps are localized to the endoplasmic reticulum membrane. The enzyme 1-acyl-sn-glycerol-3-phosphate acyltransferase converts LPA into phosphatidic acid (1,2-diacyl-sn-glycerol 3-phosphate) by esterifying an acyl-group to the sn-2 position of the glycerol backbone. Next, magnesium-dependent phosphatidate phosphatase catalyzes the conversion of phosphatidic acid into diacylglycerol. Last, the enzyme diacylglycerol O-acyltransferase synthesizes triacylglycerol from diacylglycerol and a fatty acyl-CoA.

Steps
1. NADH + Dihydroxyacetone phosphate + Hydrogen Ion => NAD + Glycerol 3-phosphate; catalyst: Glycerol-3-phosphate dehydrogenase [NAD(+)], cytoplasmic (Gpd1)
2. Stearoyl-CoA + Glycerol 3-phosphate => Coenzyme A + LPA(18:0/0:0); catalyst: Glycerol-3-phosphate acyltransferase 1, mitochondrial (Gpam)
3. Transport: LPA(18:0/0:0) [Mitochondrial Outer Membrane] => LPA(18:0/0:0) [Endoplasmic Reticulum Membrane]
4. Linoleoyl-CoA + LPA(18:0/0:0) => Coenzyme A + PA(18:0/18:2(9Z,12Z)); catalyst: 1-acyl-sn-glycerol-3-phosphate acyltransferase beta (Agpat2)
5. Water + PA(18:0/18:2(9Z,12Z)) => DG(18:0/18:2(9Z,12Z)/0:0) + Phosphate; catalyst: Phosphatidate phosphatase LPIN1 (Lpin1)
6. DG(18:0/18:2(9Z,12Z)/0:0) + Adrenoyl-CoA => Coenzyme A + TG(18:0/18:2(9Z,12Z)/22:4(7Z,10Z,13Z,16Z)); catalyst: Diacylglycerol O-acyltransferase 1 (Dgat1)

Linked pathways
Glycolysis via Dihydroxyacetone phosphate

Proteins
Diacylglycerol O-acyltransferase 1 (Dgat1, Q9Z2A7); Glycerol-3-phosphate acyltransferase 1, mitochondrial (Gpam, Q61586); Phosphatidate phosphatase LPIN1 (Lpin1, Q91ZP3); 1-acyl-sn-glycerol-3-phosphate acyltransferase beta (Agpat2, Q8K3K7); Glycerol-3-phosphate dehydrogenase [NAD(+)], cytoplasmic (Gpd1, P13707)

Metabolites
Adrenoyl-CoA; Coenzyme A; DG(18:0/18:2(9Z,12Z)/0:0); Dihydroxyacetone phosphate; Glycerol 3-phosphate; Hydrogen Ion; LPA(18:0/0:0); Linoleoyl-CoA; NAD; NADH; PA(18:0/18:2(9Z,12Z)); Phosphate; Stearoyl-CoA; TG(18:0/18:2(9Z,12Z)/22:4(7Z,10Z,13Z,16Z)); Water

References
PMID 8944226, PMID 3027100, PMID 3755721, PMID 3015943, PMID 11792863, PMID 11138012, PMID 16141072